A KEGG organism pathway
Organism: vog
The steps and any description are KEGG's general ones. This genome's genes are matched to them by orthology.
Only part of this genome's gene assignments is listed here.

## Reactions
2-Oxo-3-hydroxy-4-phosphobutanoate <=> O-Phospho-4-hydroxy-L-threonine. O-Phospho-4-hydroxy-L-threonine + 2-Oxoglutarate <=> 2-Oxo-3-hydroxy-4-phosphobutanoate + L-Glutamate (R05085, EC 2.6.1.52). Catalysed by phosphoserine aminotransferase: serC (LCH97_05245).

The pathway described above: Vitamin B6 metabolism - vog
KEGG pathway vog00750
Class: Metabolism > Metabolism of cofactors and vitamins
